EMBL GEMs Corynebacterium pseudodiphtheriticum DSM 44287: Threonine and Lysine Metabolism
Organism: Corynebacterium pseudodiphtheriticum DSM 44287
12 reactions and 16 genes.
The model file names no subsystems; reactions are grouped by the subsystem or pathway that their identifiers have in BiGG, VMH, KEGG or MetaCyc, so a group may be only a fragment of its pathway.

1. Aspartate kinase (ASPK), EC 2.7.2.4
   L-Aspartate + ATP ⇌ 4-Phospho-L-aspartate + ADP  (cytosol)
   Genes: WP_021353526.1

2. Aspartate-semialdehyde dehydrogenase (ASAD), EC 1.2.1.11
   L-Aspartate 4-semialdehyde + NADP+ + Phosphate ⇌ 4-Phospho-L-aspartate + H+ + NADPH  (cytosol)
   Genes: WP_027017446.1

3. Homoserine dehydrogenase (NADPH) (HSDy), EC 1.1.1.3
   L-Homoserine + NADP+ ⇌ L-Aspartate 4-semialdehyde + H+ + NADPH  (cytosol)
   Genes: L9H78_RS04175 [WP_021353076_1]

4. Dihydrodipicolinate synthase (DHDPS)
   L-Aspartate 4-semialdehyde + Pyruvate → 2,3-Dihydrodipicolinate + H+ + 2 H2O  (cytosol)
   Genes: WP_021351917.1 or WP_023019261.1 or WP_023019340.1

5. Dihydrodipicolinate reductase (NADPH) (DHDPRy), EC 1.3.1.26
   2,3-Dihydrodipicolinate + H+ + NADPH → NADP+ + 2,3,4,5-Tetrahydrodipicolinate  (cytosol)
   Genes: WP_021352647.1

6. Tetrahydrodipicolinate succinylase (THDPS), EC 2.3.1.117
   H2O + Succinyl-CoA + 2,3,4,5-Tetrahydrodipicolinate → CoA + N-Succinyl-2-L-amino-6-oxoheptanedioate  (cytosol)
   Genes: WP_027017713.1

7. Succinyldiaminopimelate transaminase (SDPTA), EC 2.6.1.17
   2-Oxoglutarate + N-Succinyl-LL-2,6-diaminoheptanedioate ⇌ L-Glutamate + N-Succinyl-2-L-amino-6-oxoheptanedioate  (cytosol)
   Genes: WP_027017712.1

8. Homoserine kinase (HSK), EC 2.7.1.39
   ATP + L-Homoserine → ADP + H+ + O-Phospho-L-homoserine  (cytosol)
   Genes: WP_027017735.1

9. Threonine synthase (THRS), EC 4.2.3.1
   H2O + O-Phospho-L-homoserine → Phosphate + L-Threonine  (cytosol)
   Genes: WP_027018404.1

10. Succinyl-diaminopimelate desuccinylase (SDPDS), EC 3.5.1.18
   H2O + N-Succinyl-LL-2,6-diaminoheptanedioate → LL-2,6-Diaminoheptanedioate + Succinate  (cytosol)
   Genes: WP_023019680.1 or WP_027018211.1 or WP_027018383.1

11. Diaminopimelate epimerase (DAPE), EC 5.1.1.7
   LL-2,6-Diaminoheptanedioate ⇌ Meso-2,6-Diaminoheptanedioate  (cytosol)
   Genes: WP_024272718.1

12. Diaminopimelate decarboxylase (DAPDC), EC 4.1.1.20
   Meso-2,6-Diaminoheptanedioate + H+ → CO2 + L-Lysine  (cytosol)
   Genes: WP_027017734.1

Genes: WP_027017446.1, WP_021353526.1, WP_027017734.1, WP_024272718.1, WP_021352647.1, WP_021351917.1, WP_023019261.1, WP_023019340.1, L9H78_RS04175, WP_027017735.1, WP_023019680.1, WP_027018211.1, WP_027018383.1, WP_027017712.1, WP_027017713.1, WP_027018404.1